A KEGG organism pathway
Organism: Streptococcus pyogenes HSC5 (serotype M14) (Prokaryotes > Bacteria > Bacilli > Streptococcus)
Projected from a reference pathway through KEGG orthologs, so not all of it need apply to this organism.
Only part of this genome's gene assignments is listed here.

Reaction sequence 1:
Step 1: 5-Phospho-alpha-D-ribose 1-diphosphate + L-Glutamine => 5-Phosphoribosylamine. 5-Phosphoribosylamine + Diphosphate + L-Glutamate <=> L-Glutamine + 5-Phospho-alpha-D-ribose 1-diphosphate + H2O (R01072, EC 2.4.2.14). Catalysed by amidophosphoribosyltransferase: L897_00285.
Step 2: 5-Phosphoribosylamine => 5'-Phosphoribosylglycinamide. ATP + 5-Phosphoribosylamine + Glycine <=> ADP + Orthophosphate + 5'-Phosphoribosylglycinamide (R04144, EC 6.3.4.13). Catalysed by phosphoribosylamine---glycine ligase: L897_00310.
Step 3: 5'-Phosphoribosylglycinamide => 5'-Phosphoribosyl-N-formylglycinamide. 10-Formyltetrahydrofolate + 5'-Phosphoribosylglycinamide <=> Tetrahydrofolate + 5'-Phosphoribosyl-N-formylglycinamide (R04325, EC 2.1.2.2). Catalysed by phosphoribosylglycinamide formyltransferase 1: L897_00295.
Step 4: 5'-Phosphoribosyl-N-formylglycinamide => 2-(Formamido)-N1-(5'-phosphoribosyl)acetamidine. ATP + 5'-Phosphoribosyl-N-formylglycinamide + L-Glutamine + H2O <=> ADP + Orthophosphate + 2-(Formamido)-N1-(5'-phosphoribosyl)acetamidine + L-Glutamate (R04463, EC 6.3.5.3). Catalysed by phosphoribosylformylglycinamidine synthase: L897_00280.
Step 5: 2-(Formamido)-N1-(5'-phosphoribosyl)acetamidine => Aminoimidazole ribotide. ATP + 2-(Formamido)-N1-(5'-phosphoribosyl)acetamidine <=> ADP + Orthophosphate + Aminoimidazole ribotide (R04208, EC 6.3.3.1). Catalysed by phosphoribosylformylglycinamidine cyclo-ligase: L897_00290.
Step 6: Aminoimidazole ribotide => 5-Carboxyamino-1-(5-phospho-D-ribosyl)imidazole. ATP + Aminoimidazole ribotide + HCO3- <=> ADP + Orthophosphate + 5-Carboxyamino-1-(5-phospho-D-ribosyl)imidazole (R07404, EC 6.3.4.18). Catalysed by 5-(carboxyamino)imidazole ribonucleotide synthase: L897_00320.
Step 7: 5-Carboxyamino-1-(5-phospho-D-ribosyl)imidazole <=> 1-(5-Phospho-D-ribosyl)-5-amino-4-imidazolecarboxylate (R07405, EC 5.4.99.18). Catalysed by 5-(carboxyamino)imidazole ribonucleotide mutase: L897_00315.
Step 8: 1-(5-Phospho-D-ribosyl)-5-amino-4-imidazolecarboxylate <=> 1-(5'-Phosphoribosyl)-5-amino-4-(N-succinocarboxamide)-imidazole. ATP + 1-(5-Phospho-D-ribosyl)-5-amino-4-imidazolecarboxylate + L-Aspartate <=> ADP + Orthophosphate + 1-(5'-Phosphoribosyl)-5-amino-4-(N-succinocarboxamide)-imidazole (R04591, EC 6.3.2.6). Catalysed by phosphoribosylaminoimidazole-succinocarboxamide synthase: L897_00275.
Step 9: 1-(5'-Phosphoribosyl)-5-amino-4-(N-succinocarboxamide)-imidazole <=> 1-(5'-Phosphoribosyl)-5-amino-4-imidazolecarboxamide. 1-(5'-Phosphoribosyl)-5-amino-4-(N-succinocarboxamide)-imidazole <=> Fumarate + 1-(5'-Phosphoribosyl)-5-amino-4-imidazolecarboxamide (R04559, EC 4.3.2.2). Catalysed by adenylosuccinate lyase: L897_00330.
Step 10: 1-(5'-Phosphoribosyl)-5-amino-4-imidazolecarboxamide => 1-(5'-Phosphoribosyl)-5-formamido-4-imidazolecarboxamide. 10-Formyltetrahydrofolate + 1-(5'-Phosphoribosyl)-5-amino-4-imidazolecarboxamide <=> Tetrahydrofolate + 1-(5'-Phosphoribosyl)-5-formamido-4-imidazolecarboxamide (R04560, EC 2.1.2.3). Catalysed by phosphoribosylaminoimidazolecarboxamide formyltransferase / IMP cyclohydrolase: purH (L897_00300).
Step 11: 1-(5'-Phosphoribosyl)-5-formamido-4-imidazolecarboxamide <=> IMP. IMP + H2O <=> 1-(5'-Phosphoribosyl)-5-formamido-4-imidazolecarboxamide (R01127, EC 3.5.4.10). Catalysed by phosphoribosylaminoimidazolecarboxamide formyltransferase / IMP cyclohydrolase: purH.

Reaction sequence 2 (genes listed for only part of it):
Step 1: IMP => Xanthosine 5'-phosphate. IMP + NAD+ + H2O <=> Xanthosine 5'-phosphate + NADH + H+ (R01130, EC 1.1.1.205). Catalysed by IMP dehydrogenase: L897_09220.
Step 2: Xanthosine 5'-phosphate => GMP. ATP + Xanthosine 5'-phosphate + Ammonia <=> AMP + Diphosphate + GMP (R01230, EC 6.3.5.2). Catalysed by GMP synthase (glutamine-hydrolysing): L897_04545. Alternatively: ATP + Xanthosine 5'-phosphate + L-Glutamine + H2O <=> AMP + Diphosphate + GMP + L-Glutamate (R01231, EC 6.3.5.2). Catalysed by GMP synthase (glutamine-hydrolysing): L897_04545.
Step 3: GMP <=> GDP. ATP + GMP <=> ADP + GDP (R00332, EC 2.7.4.8). Catalysed by guanylate kinase: L897_06715.
Step 4: GDP <=> GTP. Reaction R00330.

Reaction sequence 3 (genes listed for only part of it):
Step 1: IMP => N6-(1,2-Dicarboxyethyl)-AMP. GTP + IMP + L-Aspartate <=> GDP + Orthophosphate + N6-(1,2-Dicarboxyethyl)-AMP (R01135, EC 6.3.4.4). Catalysed by adenylosuccinate synthase: L897_00930.
Step 2: N6-(1,2-Dicarboxyethyl)-AMP => AMP. N6-(1,2-Dicarboxyethyl)-AMP <=> Fumarate + AMP (R01083, EC 4.3.2.2). Catalysed by adenylosuccinate lyase: L897_00330.
Step 3: AMP <=> ADP. ATP + AMP <=> 2 ADP (R00127, EC 2.7.4.3). Catalysed by adenylate kinase: L897_00490.
Step 4: ADP <=> ATP. Reaction R00331.

Reaction sequence 4 (genes listed for only part of it):
Step 1: GMP => Guanosine. GMP + H2O <=> Guanosine + Orthophosphate (R01227, EC 3.1.3.5). Catalysed by 5'-nucleotidase: L897_03555.
Step 2: Guanosine <=> Guanine. Guanosine + Orthophosphate <=> Guanine + alpha-D-Ribose 1-phosphate (R02147, EC 2.4.2.1). Catalysed by purine-nucleoside phosphorylase: L897_03655; purine-nucleoside phosphorylase: L897_03660.
Step 3: Guanine => Xanthine. Reaction R01676.
Step 4: Xanthine => Urate. Reaction R02103 or R02107.

Further reactions:
- IMP => Inosine. IMP + H2O <=> Inosine + Orthophosphate (R01126, EC 3.1.3.5). Catalysed by 5'-nucleotidase: L897_03555.
- AMP => Adenosine. AMP + H2O <=> Adenosine + Orthophosphate (R00183, EC 3.1.3.5). Catalysed by 5'-nucleotidase: L897_03555.
- Inosine <=> Hypoxanthine. Inosine + Orthophosphate <=> Hypoxanthine + alpha-D-Ribose 1-phosphate (R01863, EC 2.4.2.1). Catalysed by purine-nucleoside phosphorylase: L897_03655; purine-nucleoside phosphorylase: L897_03660.
- 1-(5'-Phosphoribosyl)-5-amino-4-imidazolecarboxamide <=> 5-Amino-4-imidazolecarboxyamide. 1-(5'-Phosphoribosyl)-5-amino-4-imidazolecarboxamide + Diphosphate <=> 5-Amino-4-imidazolecarboxyamide + 5-Phospho-alpha-D-ribose 1-diphosphate (R04378, EC 2.4.2.7). Catalysed by adenine phosphoribosyltransferase: L897_03815.
- Hypoxanthine => IMP. IMP + Diphosphate <=> Hypoxanthine + 5-Phospho-alpha-D-ribose 1-diphosphate (R01132, EC 2.4.2.8). Catalysed by hypoxanthine phosphoribosyltransferase: L897_00060.
- Adenine <=> Deoxyadenosine. Deoxyadenosine + Orthophosphate <=> Adenine + 2-Deoxy-D-ribose 1-phosphate (R02557, EC 2.4.2.1). Catalysed by purine-nucleoside phosphorylase: L897_03655; purine-nucleoside phosphorylase: L897_03660.
- dAMP <=> dADP. ATP + dAMP <=> ADP + dADP (R01547, EC 2.7.4.3). Catalysed by adenylate kinase: L897_00490.
- dAMP <=> Deoxyadenosine. dAMP + H2O <=> Deoxyadenosine + Orthophosphate (R02088, EC 3.1.3.5). Catalysed by 5'-nucleotidase: L897_03555.
- Deoxyinosine <=> Hypoxanthine. Deoxyinosine + Orthophosphate <=> Hypoxanthine + 2-Deoxy-D-ribose 1-phosphate (R02748, EC 2.4.2.1). Catalysed by purine-nucleoside phosphorylase: L897_03655; purine-nucleoside phosphorylase: L897_03660.
- AMP <=> Adenine. AMP + Diphosphate <=> Adenine + 5-Phospho-alpha-D-ribose 1-diphosphate (R00190, EC 2.4.2.7). Catalysed by adenine phosphoribosyltransferase: L897_03815.
- Adenosine <=> Adenine. Adenosine + Orthophosphate <=> Adenine + alpha-D-Ribose 1-phosphate (R01561, EC 2.4.2.1). Catalysed by purine-nucleoside phosphorylase: L897_03655; purine-nucleoside phosphorylase: L897_03660.
- Xanthine => Xanthosine 5'-phosphate. Xanthosine 5'-phosphate + Diphosphate <=> Xanthine + 5-Phospho-alpha-D-ribose 1-diphosphate (R02142, EC 2.4.2.22, 2.4.2.8). Catalysed by hypoxanthine phosphoribosyltransferase: L897_00060; xanthine phosphoribosyltransferase: L897_04285.
- Xanthosine 5'-phosphate => Xanthosine. Xanthosine 5'-phosphate + H2O <=> Xanthosine + Orthophosphate (R02719, EC 3.1.3.5). Catalysed by 5'-nucleotidase: L897_03555.
- Xanthosine <=> Xanthine. Xanthosine + Orthophosphate <=> Xanthine + alpha-D-Ribose 1-phosphate (R02297, EC 2.4.2.1). Catalysed by purine-nucleoside phosphorylase: L897_03655; purine-nucleoside phosphorylase: L897_03660.
- Carbamoyl phosphate => HCO3- + Ammonia. ATP + Ammonia + HCO3- <=> ADP + Carbamoyl phosphate + H2O (R00150, EC 2.7.2.2). Catalysed by carbamate kinase: L897_06330.
- ADP => dADP. dADP + Thioredoxin disulfide + H2O <=> Thioredoxin + ADP (R02017, EC 1.17.4.1). Catalysed by ribonucleoside-diphosphate reductase alpha chain: L897_01895, L897_05600; ribonucleoside-diphosphate reductase beta chain: L897_01885, L897_05605.
- ATP => dATP. ATP + Formate <=> dATP + CO2 + H2O (R11634, EC 1.1.98.6). Catalysed by ribonucleoside-triphosphate reductase (formate): L897_08915.
- GMP => IMP. IMP + Ammonia + NADP+ <=> GMP + NADPH + H+ (R01134, EC 1.7.1.7). Catalysed by GMP reductase: L897_04280.
- Guanine => GMP. GMP + Diphosphate <=> Guanine + 5-Phospho-alpha-D-ribose 1-diphosphate (R01229, EC 2.4.2.22, 2.4.2.8). Catalysed by hypoxanthine phosphoribosyltransferase: L897_00060; xanthine phosphoribosyltransferase: L897_04285.
- GDP => dGDP. dGDP + Thioredoxin disulfide + H2O <=> GDP + Thioredoxin (R02019, EC 1.17.4.1). Catalysed by ribonucleoside-diphosphate reductase alpha chain: L897_01895, L897_05600; ribonucleoside-diphosphate reductase beta chain: L897_01885, L897_05605.
- dGTP => dGMP. dGTP + H2O <=> dGMP + Diphosphate (R01855, EC 3.6.1.-). Catalysed by XTP/dITP diphosphohydrolase: L897_01660.
- dGMP <=> Deoxyguanosine. dGMP + H2O <=> Deoxyguanosine + Orthophosphate (R01968, EC 3.1.3.5). Catalysed by 5'-nucleotidase: L897_03555.
- dGMP <=> dGDP. ATP + dGMP <=> ADP + dGDP (R02090, EC 2.7.4.8). Catalysed by guanylate kinase: L897_06715.
- N6-Succino-2-amino-2'-deoxyadenylate => dZMP. N6-Succino-2-amino-2'-deoxyadenylate <=> dZMP + Fumarate (R12851, EC 4.3.2.2). Catalysed by adenylosuccinate lyase: L897_00330.
- dZMP => dZDP. dZMP + ATP <=> dZDP + ADP (R12852, EC 2.7.4.8). Catalysed by guanylate kinase: L897_06715.
- Deoxyguanosine <=> Guanine. Deoxyguanosine + Orthophosphate <=> Guanine + 2-Deoxy-D-ribose 1-phosphate (R01969, EC 2.4.2.1). Catalysed by purine-nucleoside phosphorylase: L897_03655; purine-nucleoside phosphorylase: L897_03660.
- GTP => Guanosine 3'-diphosphate 5'-triphosphate. ATP + GTP <=> AMP + Guanosine 3'-diphosphate 5'-triphosphate (R00429, EC 2.7.6.5). Catalysed by GTP diphosphokinase / guanosine-3',5'-bis(diphosphate) 3'-diphosphatase: L897_08445; GTP pyrophosphokinase: L897_03560, L897_04245.
- Guanosine 3',5'-bis(diphosphate) <=> GDP. Guanosine 3',5'-bis(diphosphate) + H2O <=> GDP + Diphosphate (R00336, EC 3.1.7.2). Catalysed by GTP diphosphokinase / guanosine-3',5'-bis(diphosphate) 3'-diphosphatase: L897_08445.
- GTP => dGTP. GTP + Formate <=> dGTP + CO2 + H2O (R11633, EC 1.1.98.6). Catalysed by ribonucleoside-triphosphate reductase (formate): L897_08915.
- ITP => IMP. ITP + H2O <=> IMP + Diphosphate (R00720, EC 3.6.1.66). Catalysed by XTP/dITP diphosphohydrolase: L897_01660.
- ADP-ribose => D-Ribose 5-phosphate. ADP-ribose + H2O <=> AMP + D-Ribose 5-phosphate (R01054, EC 3.6.1.13, 3.6.1.-). Catalysed by ADP-ribose diphosphatase: L897_01945.
- alpha-D-Ribose 1-phosphate <=> D-Ribose 5-phosphate (R01057, EC 5.4.2.7). Catalysed by phosphopentomutase: L897_03645.
- XTP => Xanthosine 5'-phosphate. XTP + H2O <=> Xanthosine 5'-phosphate + Diphosphate (R02720, EC 3.6.1.66). Catalysed by XTP/dITP diphosphohydrolase: L897_01660.
- dITP => 2'-Deoxyinosine 5'-phosphate. dITP + H2O <=> 2'-Deoxyinosine 5'-phosphate + Diphosphate (R03531, EC 3.6.1.66). Catalysed by XTP/dITP diphosphohydrolase: L897_01660.

Name of this pathway: Purine metabolism - Streptococcus pyogenes HSC5 (serotype M14)
KEGG pathway spyh00230
Class: Metabolism > Nucleotide metabolism

Modules complete in this genome:
- De novo purine biosynthesis, PRPP + glutamine => IMP (M00048)
